glucosylglycerol biosynthesis in an organism or community that the file does not name
Subsystem of Cecum.out.p_ctg.gfa.seq.fa.len.linear.fa.bin.684 (ParkinsonLab/ChickenGIT_modeling), a genome-scale metabolic model of an organism or community that the file does not name. It holds 8 reactions and 6 genes.

1. sn-Glycerol-3-phosphate:NAD+ 2-oxidoreductase (rxn00611_c0), EC 1.1.1.94
   H+ + NADH + Glycerone-phosphate -> NAD + Glycerol-3-phosphate  (cytosol)
   Genes: sequence_1_105239_106147
   KEGG R00842; MetaNetX MNXR99876

2. sn-Glycerol-3-phosphate:NADP+ 2-oxidoreductase (rxn00612_c0), EC 1.1.1.94
   H+ + NADPH + Glycerone-phosphate -> NADP + Glycerol-3-phosphate  (cytosol)
   Genes: sequence_1_105239_106147
   KEGG R00844; MetaNetX MNXR99877

3. ATP:alpha-D-glucose-1-phosphate adenylyltransferase (rxn00695_c0), EC 2.7.7.27
   ATP + Glucose-1-phosphate <-> PPi + ADPglucose  (cytosol)
   Genes: sequence_7_80456_81544 or sequence_7_81736_82830 or sequence_8_26786_27874 or sequence_8_28066_29160
   KEGG R00948; MetaNetX MNXR100243

4. alpha-D-Glucose 1-phosphate 1,6-phosphomutase (rxn00704_c0), EC 5.4.2.2, 2.7.5.1
   Glucose-1-phosphate <-> D-glucose-6-phosphate  (cytosol)
   Genes: sequence_10_38137_36653
   KEGG R08639; MetaNetX MNXR102548

5. D-Ribose 1,5-phosphomutase (rxn00778_c0), EC 5.4.2.2, 2.7.5.1
   Ribose 1-phosphate <-> ribose-5-phosphate  (cytosol)
   Genes: sequence_10_38137_36653
   MetaNetX MNXR106810

6. alpha-D-Hexose 1-phosphate 1,6-phosphomutase (rxn02379_c0), EC 5.4.2.2, 2.7.5.1
   alpha-D-Hexose 1-phosphate <-> alpha-D-Hexose 6-phosphate  (cytosol)
   Genes: sequence_10_38137_36653
   KEGG R03319; MetaNetX MNXR108091

7. alpha-D-glucose 1,6-phosphomutase (rxn12204_c0), EC 5.4.2.2, 2.7.5.1
   Glucose-1-phosphate <-> beta-D-Glucose 6-phosphate  (cytosol)
   Genes: sequence_10_38137_36653

8. D-Ribose 1,5-phosphomutase (rxn15115_c0), EC 5.4.2.2, 2.7.5.1
   Ribose 1-phosphate <-> alpha-D-Ribose 5-phosphate  (cytosol)
   Genes: sequence_10_38137_36653